Terpenoid backbone biosynthesis in Gardnerella vaginalis
Subsystem of 2702.95 (emmamglass/bacterialvaginosis_interactions), a genome-scale metabolic model of Gardnerella vaginalis. It holds 10 reactions and 7 genes.
The model file names no subsystems; reactions are grouped by the subsystem or pathway that their identifiers have in BiGG, VMH, KEGG or MetaCyc, so a group may be only a fragment of its pathway.
Gene identifiers with a prefix, such as ppc:HMPREF9154_0774, appear to be sequence matches in KEGG and can belong to other species.

reaction | equation | compartment | EC | gene rule | PMID
Atp:(R)-5-Phosphomevalonate Phosphotransferase | 5-phosphomevalonate + ATP + H+ ⇌ 5-diphosphomevalonate + ADP | cytosol | 2.7.4.2 | ppc:HMPREF9154_0774 | -
Atp:(R)-5-Diphosphomevalonate Carboxy-Lyase (Adding Atp; Isopentenyl-Diphosphate-Forming) | 5-diphosphomevalonate + ATP → Isopentenyldiphosphate + ADP + Phosphate + CO2 | cytosol | 4.1.1.33 | sij:SCIP_1429 | -
Isopentenylpyrophosphate Isomerase | Isopentenyldiphosphate ⇌ DMAPP | cytosol | 5.3.3.2 | pdo:PSDT_1526 | -
(2E,6E)-farnesyl diphosphate synthetase | Isopentenyldiphosphate + DMAPP → PPi + H+ + Geranyldiphosphate | cytosol | 2.5.1.1 | bde:BDP_1413 | -
(2E,6E)-farnesyl diphosphate synthase | Geranyldiphosphate + Isopentenyldiphosphate → Farnesyldiphosphate + PPi + H+ | cytosol | 2.5.1.10 | bde:BDP_1413 | -
Trans,Trans-Farnesyl-Diphosphate:Isopentenyl-Diphosphate Farnesyltranstransferase | Isopentenyldiphosphate + Farnesyldiphosphate → Geranylgeranyl diphosphate + PPi + H+ | cytosol | 2.5.1.29 | bde:BDP_1413 | -
Di-Trans,Poly-Cis-Decaprenyl-Diphosphate:Isopentenyl-Diphosphate | trans,trans,cis-Geranylgeranyl diphosphate + 7 Isopentenyldiphosphate → 7 PPi + 7 H+ + Bactoprenyl diphosphate | cytosol | 2.5.1.31 | badl:BADO_1305 | -
Hydroxymethylglutaryl-Coa Reductase | Mevalonic acid + 2 NAD + CoA ⇌ HMG-CoA + 2 NADH + 2 H+ | cytosol | 1.1.1.88 | pdo:PSDT_1156 | -
(E)-4-hydroxy-3-methylbut-2-en-1-yl diphosphate reductase | 1-Hydroxy-2-methyl-2-butenyl 4-diphosphate + NADH + H+ → H2O + NAD + DMAPP | cytosol | 1.17.1.2 | mtho:MOTHE_c13140 | -
(E)-4-hydroxy-3-methylbut-2-en-1-yl diphosphate reductase | NADPH + H+ + 1-Hydroxy-2-methyl-2-butenyl 4-diphosphate → H2O + NADP + Isopentenyldiphosphate | cytosol | 1.17.1.2 | mtho:MOTHE_c13140 | -